RBA model of The Consensus Genome-Scale Metabolic Model of Yeast (SchubertP/DeleteriousGenes): Fatty acid degradation
Organism: Saccharomyces cerevisiae S288C
82 reactions and 6 genes.

reaction | equation | compartment | EC | gene rule | PMID
acetyl-CoA C-acetyltransferase | 2 acetyl-CoA [mitochondrion] + rev efficiency ACACT1m_enzyme [cytoplasm] ⇌ acetoacetyl-CoA [mitochondrion] + CoA [mitochondrion] + fwd efficiency ACACT1m_enzyme [cytoplasm] | several | 2.3.1.9 | ERG10 | -
acetyl-CoA C-acetyltransferase | 2 acetyl-CoA + rev efficiency ACACT1r_enzyme ⇌ acetoacetyl-CoA + CoA + fwd efficiency ACACT1r_enzyme | cytoplasm | 2.3.1.9 | ERG10 | -
acyl-CoA oxidase (hexacosanoyl-CoA) | hexacosanoyl-CoA [peroxisome] + oxygen [peroxisome] → hydrogen peroxide [peroxisome] + trans-hexacos-2-enoyl-CoA [peroxisome] + fwd efficiency ACOAO9p_enzyme [cytoplasm] | several | 1.3.3.6 | POX1 | -
2-enoyl-CoA hydratase (3-hydroxyhexacosanoyl-CoA) | H2O [peroxisome] + trans-hexacos-2-enoyl-CoA [peroxisome] → (S)-3-hydroxyhexacosanoyl-CoA [peroxisome] + fwd efficiency r_2253_enzyme [cytoplasm] | several | 1.1.1.n12, 4.2.1.119 | FOX2 | 12697341
3-hydroxyacyl-CoA dehydrogenase (3-oxohexacosanoyl-CoA) | (S)-3-hydroxyhexacosanoyl-CoA [peroxisome] + NAD [peroxisome] → 3-oxohexacosanoyl-CoA [peroxisome] + H+ [peroxisome] + NADH [peroxisome] + fwd efficiency r_2270_enzyme [cytoplasm] | several | 1.1.1.n12, 4.2.1.119 | FOX2 | 12697341
acetyl-CoA C-acyltransferase (tetracosanoyl-CoA) | 3-oxohexacosanoyl-CoA [peroxisome] + CoA [peroxisome] → acetyl-CoA [peroxisome] + tetracosanoyl-CoA [peroxisome] + fwd efficiency ACACT9p_enzyme [cytoplasm] | several | 2.3.1.16 | POT1 | -
acyl-CoA oxidase (tetracosanoyl-CoA) | oxygen [peroxisome] + tetracosanoyl-CoA [peroxisome] → hydrogen peroxide [peroxisome] + trans-tetracos-2-enoyl-CoA [peroxisome] + fwd efficiency HMR_3062_enzyme [cytoplasm] | several | 1.3.3.6 | POX1 | 12697341
2-enoyl-CoA hydratase (3-hydroxytetracosanoyl-CoA) | H2O [peroxisome] + trans-tetracos-2-enoyl-CoA [peroxisome] → (R)-3-hydroxytetracosanoyl-CoA [peroxisome] + fwd efficiency r_2259_enzyme [cytoplasm] | several | 1.1.1.n12, 4.2.1.119 | FOX2 | 12697341
3-hydroxyacyl-CoA dehydrogenase (3-oxotetracosanoyl-CoA) | NAD [peroxisome] + (R)-3-hydroxytetracosanoyl-CoA [peroxisome] → H+ [peroxisome] + NADH [peroxisome] + 3-oxotetracosanoyl-CoA [peroxisome] + fwd efficiency r_2276_enzyme [cytoplasm] | several | 1.1.1.n12, 4.2.1.119 | FOX2 | 12697341
acetyl-CoA C-acyltransferase (docosanoyl-CoA) | CoA [peroxisome] + 3-oxotetracosanoyl-CoA [peroxisome] → acetyl-CoA [peroxisome] + docosanoyl-CoA [peroxisome] + fwd efficiency HMR_3065_enzyme [cytoplasm] | several | 2.3.1.16 | POT1 | 12697341
acyl-CoA oxidase (docosanoyl-CoA) | oxygen [peroxisome] + docosanoyl-CoA [peroxisome] → hydrogen peroxide [peroxisome] + trans-docos-2-enoyl-CoA [peroxisome] + fwd efficiency r_2240_enzyme [cytoplasm] | several | 1.3.3.6 | POX1 | 12697341
2-enoyl-CoA hydratase (3-hydroxydocosanoyl-CoA) | H2O [peroxisome] + trans-docos-2-enoyl-CoA [peroxisome] → (R)-3-hydroxydocosanoyl-CoA [peroxisome] + fwd efficiency r_2258_enzyme [cytoplasm] | several | 1.1.1.n12, 4.2.1.119 | FOX2 | 12697341
3-hydroxyacyl-CoA dehydrogenase (3-oxodocosanoyl-CoA) | NAD [peroxisome] + (R)-3-hydroxydocosanoyl-CoA [peroxisome] → H+ [peroxisome] + NADH [peroxisome] + 3-oxodocosanoyl-CoA [peroxisome] + fwd efficiency r_2275_enzyme [cytoplasm] | several | 1.1.1.n12, 4.2.1.119 | FOX2 | 12697341
acetyl-CoA C-acyltransferase (icosanoyl-CoA) | CoA [peroxisome] + 3-oxodocosanoyl-CoA [peroxisome] → acetyl-CoA [peroxisome] + icosanoyl-CoA [peroxisome] + fwd efficiency HMR_3069_enzyme [cytoplasm] | several | 2.3.1.16 | POT1 | 12697341
acyl-CoA oxidase (icosanoyl-CoA) | oxygen [peroxisome] + icosanoyl-CoA [peroxisome] → hydrogen peroxide [peroxisome] + trans-icos-2-enoyl-CoA [peroxisome] + fwd efficiency r_2239_enzyme [cytoplasm] | several | 1.3.3.6 | POX1 | 12697341
2-enoyl-CoA hydratase (3-hydroxyicosanoyl-CoA) | H2O [peroxisome] + trans-icos-2-enoyl-CoA [peroxisome] → (R)-3-hydroxyicosanoyl-CoA [peroxisome] + fwd efficiency r_2257_enzyme [cytoplasm] | several | 1.1.1.n12, 4.2.1.119 | FOX2 | 12697341
3-hydroxyacyl-CoA dehydrogenase (3-oxoicosanoyl-CoA) | NAD [peroxisome] + (R)-3-hydroxyicosanoyl-CoA [peroxisome] → H+ [peroxisome] + NADH [peroxisome] + 3-oxoicosanoyl-CoA [peroxisome] + fwd efficiency r_2274_enzyme [cytoplasm] | several | 1.1.1.n12, 4.2.1.119 | FOX2 | 12697341
acetyl-CoA C-acyltransferase (stearoyl-CoA) | CoA [peroxisome] + 3-oxoicosanoyl-CoA [peroxisome] → acetyl-CoA [peroxisome] + stearoyl-CoA [peroxisome] + fwd efficiency HMR_3073_enzyme [cytoplasm] | several | 2.3.1.16 | POT1 | 12697341
acyl-CoA oxidase (octadecanoyl-CoA) | oxygen [peroxisome] + stearoyl-CoA [peroxisome] → hydrogen peroxide [peroxisome] + trans-octadec-2-enoyl-CoA [peroxisome] + fwd efficiency ACOAO8p_enzyme [cytoplasm] | several | 1.3.3.6 | POX1 | -
2-enoyl-CoA hydratase (3-hydroxyoctadecanoyl-CoA) | H2O [peroxisome] + trans-octadec-2-enoyl-CoA [peroxisome] → 3-hydroxyoctadecanoyl-CoA [peroxisome] + fwd efficiency HMR_3075_enzyme [cytoplasm] | several | 1.1.1.n12, 4.2.1.119 | FOX2 | 12697341
3-hydroxyacyl-CoA dehydrogenase (3-oxooctadecanoyl-CoA) | 3-hydroxyoctadecanoyl-CoA [peroxisome] + NAD [peroxisome] → 3-oxooctadecanoyl-CoA [peroxisome] + H+ [peroxisome] + NADH [peroxisome] + fwd efficiency HMR_3076_enzyme [cytoplasm] | several | 1.1.1.n12, 4.2.1.119 | FOX2 | 12697341
acetyl-CoA C-acyltransferase (palmitoyl-CoA) | 3-oxooctadecanoyl-CoA [peroxisome] + CoA [peroxisome] → acetyl-CoA [peroxisome] + palmitoyl-CoA [peroxisome] + fwd efficiency ACACT8p_enzyme [cytoplasm] | several | 2.3.1.16 | POT1 | -
acyl-CoA oxidase (hexadecanoyl-CoA) | oxygen [peroxisome] + palmitoyl-CoA [peroxisome] → hexadec-2-enoyl-CoA [peroxisome] + hydrogen peroxide [peroxisome] + fwd efficiency ACOAO7p_enzyme [cytoplasm] | several | 1.3.3.6 | POX1 | -
2-enoyl-CoA hydratase (3-hydroxyhexadecanoyl-CoA) | H2O [peroxisome] + hexadec-2-enoyl-CoA [peroxisome] → (S)-3-hydroxypalmitoyl-CoA [peroxisome] + fwd efficiency ECOAH7p_enzyme [cytoplasm] | several | 1.1.1.n12, 4.2.1.119 | FOX2 | 12697341
3-hydroxyacyl-CoA dehydrogenase (3-oxohexadecanoyl-CoA) | (S)-3-hydroxypalmitoyl-CoA [peroxisome] + NAD [peroxisome] → 3-oxopalmitoyl-CoA [peroxisome] + H+ [peroxisome] + NADH [peroxisome] + fwd efficiency HACD7p_enzyme [cytoplasm] | several | 1.1.1.n12, 4.2.1.119 | FOX2 | 12697341
acetyl-CoA C-acyltransferase (myristoyl-CoA) | 3-oxopalmitoyl-CoA [peroxisome] + CoA [peroxisome] → acetyl-CoA [peroxisome] + myristoyl-CoA [peroxisome] + fwd efficiency ACACT7p_enzyme [cytoplasm] | several | 2.3.1.16 | POT1 | -
acyl-CoA oxidase (tetradecanoyl-CoA) | myristoyl-CoA [peroxisome] + oxygen [peroxisome] → hydrogen peroxide [peroxisome] + trans-tetradec-2-enoyl-CoA [peroxisome] + fwd efficiency ACOAO6p_enzyme [cytoplasm] | several | 1.3.3.6 | POX1 | -
2-enoyl-CoA hydratase (3-hydroxytetradecanoyl-CoA) | H2O [peroxisome] + trans-tetradec-2-enoyl-CoA [peroxisome] → (S)-3-hydroxytetradecanoyl-CoA [peroxisome] + fwd efficiency ECOAH6p_enzyme [cytoplasm] | several | 1.1.1.n12, 4.2.1.119 | FOX2 | 12697341
3-hydroxyacyl-CoA dehydrogenase (3-oxotetradecanoyl-CoA) | (S)-3-hydroxytetradecanoyl-CoA [peroxisome] + NAD [peroxisome] → 3-oxotetradecanoyl-CoA [peroxisome] + H+ [peroxisome] + NADH [peroxisome] + fwd efficiency HACD6p_enzyme [cytoplasm] | several | 1.1.1.n12, 4.2.1.119 | FOX2 | -
acetyl-CoA C-acyltransferase (lauroyl-CoA) | 3-oxotetradecanoyl-CoA [peroxisome] + CoA [peroxisome] → acetyl-CoA [peroxisome] + lauroyl-CoA [peroxisome] + fwd efficiency ACACT6p_enzyme [cytoplasm] | several | 2.3.1.16 | POT1 | -
acyl-CoA oxidase (dodecanoyl-CoA) | lauroyl-CoA [peroxisome] + oxygen [peroxisome] → hydrogen peroxide [peroxisome] + trans-dodec-2-enoyl-CoA [peroxisome] + fwd efficiency ACOAO5p_enzyme [cytoplasm] | several | 1.3.3.6 | POX1 | -
2-enoyl-CoA hydratase (3-hydroxydodecanoyl-CoA) | H2O [peroxisome] + trans-dodec-2-enoyl-CoA [peroxisome] → (R)-3-hydroxylauroyl-CoA [peroxisome] + fwd efficiency ECOAH5p_enzyme [cytoplasm] | several | 1.1.1.n12, 4.2.1.119 | FOX2 | 12697341
3-hydroxyacyl-CoA dehydrogenase (3-oxododecanoyl-CoA) | (R)-3-hydroxylauroyl-CoA [peroxisome] + NAD [peroxisome] → 3-oxolauroyl-CoA [peroxisome] + H+ [peroxisome] + NADH [peroxisome] + fwd efficiency HACD5p_enzyme [cytoplasm] | several | 1.1.1.n12, 4.2.1.119 | FOX2 | 12697341
acetyl-CoA C-acyltransferase (decanoyl-CoA) | 3-oxolauroyl-CoA [peroxisome] + CoA [peroxisome] → acetyl-CoA [peroxisome] + decanoyl-CoA [peroxisome] + fwd efficiency r_0107_enzyme [cytoplasm] | several | 2.3.1.16 | POT1 | -
acyl-CoA oxidase (decanoyl-CoA) | decanoyl-CoA [peroxisome] + oxygen [peroxisome] → hydrogen peroxide [peroxisome] + trans-dec-2-enoyl-CoA [peroxisome] + fwd efficiency r_0120_enzyme [cytoplasm] | several | 1.3.3.6 | POX1 | -
2-enoyl-CoA hydratase (3-hydroxydecanoyl-CoA) | H2O [peroxisome] + trans-dec-2-enoyl-CoA [peroxisome] → (R)-3-hydroxydecanoyl-CoA [peroxisome] + fwd efficiency ECOAH4p_enzyme [cytoplasm] | several | 1.1.1.n12, 4.2.1.119 | FOX2 | 12697341
3-hydroxyacyl-CoA dehydrogenase (3-oxodecanoyl-CoA) | (R)-3-hydroxydecanoyl-CoA [peroxisome] + NAD [peroxisome] → 3-oxodecanoyl-CoA [peroxisome] + H+ [peroxisome] + NADH [peroxisome] + fwd efficiency HACD4p_enzyme [cytoplasm] | several | 1.1.1.n12, 4.2.1.119 | FOX2 | 12697341
acetyl-CoA C-acyltransferase (octanoyl-CoA) | 3-oxodecanoyl-CoA [peroxisome] + CoA [peroxisome] → acetyl-CoA [peroxisome] + octanoyl-CoA [peroxisome] + fwd efficiency ACACT4p_enzyme [cytoplasm] | several | 2.3.1.16 | POT1 | -
acyl-CoA oxidase (octanoyl-CoA) | octanoyl-CoA [peroxisome] + oxygen [peroxisome] → hydrogen peroxide [peroxisome] + trans-oct-2-enoyl-CoA [peroxisome] + fwd efficiency r_2238_enzyme [cytoplasm] | several | 1.3.3.6 | POX1 | 12697341
2-enoyl-CoA hydratase (3-hydroxyoctanoyl-CoA) | H2O [peroxisome] + trans-oct-2-enoyl-CoA [peroxisome] → (R)-3-hydroxyoctanoyl-CoA [peroxisome] + fwd efficiency r_2256_enzyme [cytoplasm] | several | 1.1.1.n12, 4.2.1.119 | FOX2 | 12697341
3-hydroxyacyl-CoA dehydrogenase (3-oxooctanoyl-CoA) | NAD [peroxisome] + (R)-3-hydroxyoctanoyl-CoA [peroxisome] → H+ [peroxisome] + NADH [peroxisome] + 3-oxooctanoyl-CoA [peroxisome] + fwd efficiency r_2273_enzyme [cytoplasm] | several | 1.1.1.n12, 4.2.1.119 | FOX2 | 12697341
acetyl-CoA C-acyltransferase (hexanoyl-CoA) | CoA [peroxisome] + 3-oxooctanoyl-CoA [peroxisome] → acetyl-CoA [peroxisome] + hexanoyl-CoA [peroxisome] + fwd efficiency ACACT3_enzyme [cytoplasm] | several | 2.3.1.16 | POT1 | 12697341
acyl-CoA oxidase (hexanoyl-CoA) | oxygen [peroxisome] + hexanoyl-CoA [peroxisome] → hydrogen peroxide [peroxisome] + trans-hex-2-enoyl-CoA [peroxisome] + fwd efficiency HMR_3098_enzyme [cytoplasm] | several | 1.3.3.6 | POX1 | 12697341
2-enoyl-CoA hydratase (3-hydroxyhexanoyl-CoA) | H2O [peroxisome] + trans-hex-2-enoyl-CoA [peroxisome] → (R)-3-hydroxyhexanoyl-CoA [peroxisome] + fwd efficiency r_2255_enzyme [cytoplasm] | several | 1.1.1.n12, 4.2.1.119 | FOX2 | 12697341
3-hydroxyacyl-CoA dehydrogenase (3-oxohexanoyl-CoA) | NAD [peroxisome] + (R)-3-hydroxyhexanoyl-CoA [peroxisome] → H+ [peroxisome] + NADH [peroxisome] + 3-oxohexanoyl-CoA [peroxisome] + fwd efficiency r_2272_enzyme [cytoplasm] | several | 1.1.1.n12, 4.2.1.119 | FOX2 | 12697341
acetyl-CoA C-acyltransferase (butanoyl-CoA) | CoA [peroxisome] + 3-oxohexanoyl-CoA [peroxisome] → acetyl-CoA [peroxisome] + 4 H+ [peroxisome] + butanoyl-CoA [peroxisome] + fwd efficiency ACACT2_enzyme [cytoplasm] | several | 2.3.1.16 | POT1 | 12697341
acyl-CoA oxidase (butanoyl-CoA) | oxygen [peroxisome] + butanoyl-CoA [peroxisome] → hydrogen peroxide [peroxisome] + trans-but-2-enoyl-CoA [peroxisome] + fwd efficiency HMR_3102_enzyme [cytoplasm] | several | 1.3.3.6 | POX1 | 12697341
2-enoyl-CoA hydratase (3-hydroxybutanoyl-CoA) | H2O [peroxisome] + trans-but-2-enoyl-CoA [peroxisome] → (R)-3-hydroxybutanoyl-CoA [peroxisome] + fwd efficiency r_2254_enzyme [cytoplasm] | several | 1.1.1.n12, 4.2.1.119 | FOX2 | 12697341
3-hydroxyacyl-CoA dehydrogenase (3-oxobutanoyl-CoA) | NAD [peroxisome] + (R)-3-hydroxybutanoyl-CoA [peroxisome] → H+ [peroxisome] + NADH [peroxisome] + acetoacetyl-CoA [peroxisome] + fwd efficiency r_2271_enzyme [cytoplasm] | several | 1.1.1.n12, 4.2.1.119 | FOX2 | 12697341
acetyl-CoA C-acyltransferase (acetyl-CoA) | CoA [peroxisome] + acetoacetyl-CoA [peroxisome] → 2 acetyl-CoA [peroxisome] + fwd efficiency ACACT1x_enzyme [cytoplasm] | several | 2.3.1.16 | POT1 | 12697341
delta3,delta2-enoyl-CoA isomerase (trans-dodec-3-enoyl-CoA) | trans-dodec-3-enoyl-CoA [peroxisome] → trans-dodec-2-enoyl-CoA [peroxisome] + fwd efficiency FAOXC121x_enzyme [cytoplasm] | several | 5.3.3.8 | ECI1 | 12697341
acyl-CoA oxidase (palmitoleoyl-CoA) | 4 H+ [peroxisome] + oxygen [peroxisome] + palmitoleoyl-CoA(4-) [peroxisome] → hydrogen peroxide [peroxisome] + trans-2,cis-9-hexadecadienoyl-CoA [peroxisome] + fwd efficiency r_2242_enzyme [cytoplasm] | several | 1.3.3.6 | POX1 | 12697341
2-enoyl-CoA hydratase (3-hydroxy-cis-hexadec-9-enoyl-CoA) | H2O [peroxisome] + trans-2,cis-9-hexadecadienoyl-CoA [peroxisome] → (R)-3-hydroxy-cis-hexadec-9-enoyl-CoA [peroxisome] + fwd efficiency r_2260_enzyme [cytoplasm] | several | 1.1.1.n12, 4.2.1.119 | FOX2 | 12697341
3-hydroxyacyl-CoA dehydrogenase (3-oxo-cis-hexadec-9-enoyl-CoA) | NAD [peroxisome] + (R)-3-hydroxy-cis-hexadec-9-enoyl-CoA [peroxisome] → H+ [peroxisome] + NADH [peroxisome] + 3-oxo-cis-hexadec-9-enoyl-CoA [peroxisome] + fwd efficiency r_2277_enzyme [cytoplasm] | several | 1.1.1.n12, 4.2.1.119 | FOX2 | 12697341
acetyl-CoA C-acyltransferase (cis-tetradec-7-enoyl-CoA) | CoA [peroxisome] + 3-oxo-cis-hexadec-9-enoyl-CoA [peroxisome] → acetyl-CoA [peroxisome] + cis-tetradec-7-enoyl-CoA [peroxisome] + fwd efficiency r_2289_enzyme [cytoplasm] | several | 2.3.1.16 | POT1 | 12697341
acyl-CoA oxidase (cis-tetradec-7-enoyl-CoA) | oxygen [peroxisome] + cis-tetradec-7-enoyl-CoA [peroxisome] → hydrogen peroxide [peroxisome] + trans-2,cis-7-tetradecadienoyl-CoA [peroxisome] + fwd efficiency r_2243_enzyme [cytoplasm] | several | 1.3.3.6 | POX1 | 12697341
2-enoyl-CoA hydratase (3-hydroxy-cis-tetradec-7-enoyl-CoA) | H2O [peroxisome] + trans-2,cis-7-tetradecadienoyl-CoA [peroxisome] → (R)-3-hydroxy-cis-tetradec-7-enoyl-CoA [peroxisome] + fwd efficiency r_2261_enzyme [cytoplasm] | several | 1.1.1.n12, 4.2.1.119 | FOX2 | 12697341
3-hydroxyacyl-CoA dehydrogenase (3-oxo-cis-tetradec-7-enoyl-CoA) | NAD [peroxisome] + (R)-3-hydroxy-cis-tetradec-7-enoyl-CoA [peroxisome] → H+ [peroxisome] + NADH [peroxisome] + 3-oxo-cis-tetradec-7-enoyl-CoA [peroxisome] + fwd efficiency r_2278_enzyme [cytoplasm] | several | 1.1.1.n12, 4.2.1.119 | FOX2 | 12697341
acetyl-CoA C-acyltransferase (cis-dodec-5-enoyl-CoA) | CoA [peroxisome] + 3-oxo-cis-tetradec-7-enoyl-CoA [peroxisome] → acetyl-CoA [peroxisome] + cis-dodec-5-enoyl-CoA [peroxisome] + fwd efficiency r_2290_enzyme [cytoplasm] | several | 2.3.1.16 | POT1 | 12697341
acyl-CoA oxidase (cis-dodec-5-enoyl-CoA) | oxygen [peroxisome] + cis-dodec-5-enoyl-CoA [peroxisome] → hydrogen peroxide [peroxisome] + trans-2,cis-5-dodecadienoyl-CoA [peroxisome] + fwd efficiency r_2244_enzyme [cytoplasm] | several | 1.3.3.6 | POX1 | 12697341
2-enoyl-CoA hydratase (3-hydroxy-cis-dodec-5-enoyl-CoA) | H2O [peroxisome] + trans-2,cis-5-dodecadienoyl-CoA [peroxisome] → (R)-3-hydroxy-cis-dodec-5-enoyl-CoA [peroxisome] + fwd efficiency r_2262_enzyme [cytoplasm] | several | 1.1.1.n12, 4.2.1.119 | FOX2 | 12697341
3-hydroxyacyl-CoA dehydrogenase (3-oxo-cis-dodec-5-enoyl-CoA) | NAD [peroxisome] + (R)-3-hydroxy-cis-dodec-5-enoyl-CoA [peroxisome] → H+ [peroxisome] + NADH [peroxisome] + 3-oxo-cis-dodec-5-enoyl-CoA [peroxisome] + fwd efficiency r_2279_enzyme [cytoplasm] | several | 1.1.1.n12, 4.2.1.119 | FOX2 | 12697341
acetyl-CoA C-acyltransferase (cis-dec-3-enoyl-CoA) | CoA [peroxisome] + 3-oxo-cis-dodec-5-enoyl-CoA [peroxisome] → acetyl-CoA [peroxisome] + cis-dec-3-enoyl-CoA [peroxisome] + fwd efficiency r_2291_enzyme [cytoplasm] | several | 2.3.1.16 | POT1 | 12697341
delta3,delta2-enoyl-CoA isomerase (cis-dec-3-enoyl-CoA) | cis-dec-3-enoyl-CoA [peroxisome] → 4 H+ [peroxisome] + trans-dec-2-enoyl-CoA [peroxisome] + fwd efficiency r_2295_enzyme [cytoplasm] | several | 5.3.3.8 | ECI1 | 12697341
delta3,delta2-enoyl-CoA isomerase (trans-2,cis-5-dodecadienoyl-CoA) | trans-2,cis-5-dodecadienoyl-CoA [peroxisome] → trans-3,cis-5-dodecadienoyl-CoA [peroxisome] + fwd efficiency r_2296_enzyme [cytoplasm] | several | 5.3.3.8 | ECI1 | 12697341
delta(3,5)-delta(2,4)-dienoyl-CoA isomerase (trans-3,cis-5-dodecadienoyl-CoA) | trans-3,cis-5-dodecadienoyl-CoA [peroxisome] → trans-2,trans-4-dodecadienoyl-CoA [peroxisome] + fwd efficiency r_2301_enzyme [cytoplasm] | several | 5.3.3.- | DCI1 | 12697341
acyl-CoA oxidase (oleoyl-CoA) | oleoyl-CoA [peroxisome] + oxygen [peroxisome] → hydrogen peroxide [peroxisome] + trans-2,cis-9-octadecadienoyl-CoA [peroxisome] + fwd efficiency r_2245_enzyme [cytoplasm] | several | 1.3.3.6 | POX1 | 12697341
2-enoyl-CoA hydratase (3-hydroxy-cis-octadec-9-enoyl-CoA) | 4 H+ [peroxisome] + H2O [peroxisome] + trans-2,cis-9-octadecadienoyl-CoA [peroxisome] → (R)-3-hydroxy-cis-octadec-9-enoyl-CoA [peroxisome] + fwd efficiency r_2263_enzyme [cytoplasm] | several | 1.1.1.n12, 4.2.1.119 | FOX2 | 12697341
3-hydroxyacyl-CoA dehydrogenase (3-oxo-cis-octadec-9-enoyl-CoA) | NAD [peroxisome] + (R)-3-hydroxy-cis-octadec-9-enoyl-CoA [peroxisome] → H+ [peroxisome] + NADH [peroxisome] + 3-oxo-cis-octadec-9-enoyl-CoA [peroxisome] + fwd efficiency r_2280_enzyme [cytoplasm] | several | 1.1.1.n12, 4.2.1.119 | FOX2 | 12697341
acetyl-CoA C-acyltransferase (cis-hexadec-7-enoyl-CoA) | CoA [peroxisome] + 3-oxo-cis-octadec-9-enoyl-CoA [peroxisome] → acetyl-CoA [peroxisome] + cis-hexadec-7-enoyl-CoA [peroxisome] + fwd efficiency r_2292_enzyme [cytoplasm] | several | 2.3.1.16 | POT1 | 12697341
acyl-CoA oxidase (cis-hexadec-7-enoyl-CoA) | oxygen [peroxisome] + cis-hexadec-7-enoyl-CoA [peroxisome] → hydrogen peroxide [peroxisome] + trans-2,cis-7-hexadecadienoyl-CoA [peroxisome] + fwd efficiency r_2246_enzyme [cytoplasm] | several | 1.3.3.6 | POX1 | 12697341
2-enoyl-CoA hydratase (3-hydroxy-cis-hexadec-7-enoyl-CoA) | H2O [peroxisome] + trans-2,cis-7-hexadecadienoyl-CoA [peroxisome] → (R)-3-hydroxy-cis-hexadec-7-enoyl-CoA [peroxisome] + fwd efficiency r_2264_enzyme [cytoplasm] | several | 1.1.1.n12, 4.2.1.119 | FOX2 | 12697341
3-hydroxyacyl-CoA dehydrogenase (3-oxo-cis-hexadec-7-enoyl-CoA) | NAD [peroxisome] + (R)-3-hydroxy-cis-hexadec-7-enoyl-CoA [peroxisome] → H+ [peroxisome] + NADH [peroxisome] + 3-oxo-cis-hexadec-7-enoyl-CoA [peroxisome] + fwd efficiency r_2281_enzyme [cytoplasm] | several | 1.1.1.n12, 4.2.1.119 | FOX2 | 12697341
acetyl-CoA C-acyltransferase (cis-tetradec-5-enoyl-CoA) | CoA [peroxisome] + 3-oxo-cis-hexadec-7-enoyl-CoA [peroxisome] → acetyl-CoA [peroxisome] + cis-tetradec-5-enoyl-CoA [peroxisome] + fwd efficiency r_2293_enzyme [cytoplasm] | several | 2.3.1.16 | POT1 | 12697341
acyl-CoA oxidase (cis-tetradec-5-enoyl-CoA) | oxygen [peroxisome] + cis-tetradec-5-enoyl-CoA [peroxisome] → hydrogen peroxide [peroxisome] + trans-2,cis-5-tetradecadienoyl-CoA [peroxisome] + fwd efficiency r_2247_enzyme [cytoplasm] | several | 1.3.3.6 | POX1 | 12697341
2-enoyl-CoA hydratase (3-hydroxy-cis-tetradec-5-enoyl-CoA) | H2O [peroxisome] + trans-2,cis-5-tetradecadienoyl-CoA [peroxisome] → (R)-3-hydroxy-cis-tetradec-5-enoyl-CoA [peroxisome] + fwd efficiency r_2265_enzyme [cytoplasm] | several | 1.1.1.n12, 4.2.1.119 | FOX2 | 12697341
3-hydroxyacyl-CoA dehydrogenase (3-oxo-cis-tetradec-5-enoyl-CoA) | NAD [peroxisome] + (R)-3-hydroxy-cis-tetradec-5-enoyl-CoA [peroxisome] → H+ [peroxisome] + NADH [peroxisome] + 3-oxo-cis-tetradec-5-enoyl-CoA [peroxisome] + fwd efficiency r_2282_enzyme [cytoplasm] | several | 1.1.1.n12, 4.2.1.119 | FOX2 | 12697341
acetyl-CoA C-acyltransferase (cis-dodec-3-enoyl-CoA) | CoA [peroxisome] + 3-oxo-cis-tetradec-5-enoyl-CoA [peroxisome] → acetyl-CoA [peroxisome] + cis-dodec-3-enoyl-CoA [peroxisome] + fwd efficiency r_2294_enzyme [cytoplasm] | several | 2.3.1.16 | POT1 | 12697341
delta3,delta2-enoyl-CoA isomerase (cis-dodec-3-enoyl-CoA) | cis-dodec-3-enoyl-CoA [peroxisome] → 4 H+ [peroxisome] + trans-dodec-2-enoyl-CoA [peroxisome] + fwd efficiency r_2298_enzyme [cytoplasm] | several | 5.3.3.8 | ECI1 | 12697341
delta3,delta2-enoyl-CoA isomerase (trans-2,cis-5-tetradecadienoyl-CoA) | trans-2,cis-5-tetradecadienoyl-CoA [peroxisome] → trans-3,cis-5-tetradecadienoyl-CoA [peroxisome] + fwd efficiency r_2299_enzyme [cytoplasm] | several | 5.3.3.8 | ECI1 | 12697341
delta(3,5)-delta(2,4)-dienoyl-CoA isomerase (trans-3,cis-5-tetradecadienoyl-CoA) | trans-3,cis-5-tetradecadienoyl-CoA [peroxisome] → trans-2,trans-4-tetradecadienoyl-CoA [peroxisome] + fwd efficiency r_2302_enzyme [cytoplasm] | several | 5.3.3.- | DCI1 | 12697341
delta3,delta2-enoyl-CoA isomerase (trans-tetradec-3-enoyl-CoA) | trans-tetradec-3-enoyl-CoA [peroxisome] → 4 H+ [peroxisome] + trans-tetradec-2-enoyl-CoA [peroxisome] + fwd efficiency r_2300_enzyme [cytoplasm] | several | 5.3.3.8 | ECI1 | 12697341

Genes: ERG10, POT1, POX1, FOX2, ECI1, DCI1